# Cardiolipin Biosynthesis CL(13:0/15:0/15:0/i-21:0) (SMP0225891)

Organism: Homo sapiens
Category: Metabolite Pathway / Metabolic

## Summary
Cardiolipin (CL) is an important component of the inner mitochondrial membrane where it constitutes about 20% of the total lipid composition. It is essential for the optimal function of numerous enzymes that are involved in mitochondrial energy metabolism (Wikipedia). Cardiolipin biosynthesis occurs mainly in the mitochondria, but there also exists an alternative synthesis route for CDP-diacylglycerol that takes place in the endoplasmic reticulum. This second route may supplement this pathway. All membrane-localized enzymes are coloured dark green in the image. First, dihydroxyacetone phosphate (or glycerone phosphate) from glycolysis is used by the cytosolic enzyme glycerol-3-phosphate dehydrogenase [NAD(+)] to synthesize sn-glycerol 3-phosphate. Second, the mitochondrial outer membrane enzyme glycerol-3-phosphate acyltransferase esterifies an acyl-group to the sn-1 position of sn-glycerol 3-phosphate to form 1-acyl-sn-glycerol 3-phosphate (lysophosphatidic acid or LPA). Third, the enzyme 1-acyl-sn-glycerol-3-phosphate acyltransferase converts LPA into phosphatidic acid (PA or 1,2-diacyl-sn-glycerol 3-phosphate) by esterifying an acyl-group to the sn-2 position of the glycerol backbone. PA is then transferred to the inner mitochondrial membrane to continue cardiolipin synthesis. Fourth, magnesium-dependent phosphatidate cytidylyltransferase catalyzes the conversion of PA into CDP-diacylglycerol. Fifth, CDP-diacylglycerol--glycerol-3-phosphate 3-phosphatidyltransferase synthesizes phosphatidylglycerophosphate (PGP). Sixth, phosphatidylglycerophosphatase and protein-tyrosine phosphatase dephosphorylates PGP to form phosphatidylglycerol (PG). Last, cardiolipin synthase catalyzes the synthesis of cardiolipin by transferring a phosphatidyl group from a second CDP-diacylglycerol to PG. It requires a divalent metal cation cofactor.

## Reactions among these elements
1. Dihydroxyacetone phosphate + NADH => Glycerol 3-phosphate + NAD; catalyst: Glycerol-3-phosphate dehydrogenase [NAD(+)], cytoplasmic (GPD1)

## Proteins
Glycerol-3-phosphate dehydrogenase [NAD(+)], cytoplasmic (GPD1, P21695); 1-Acyl-sn-glycerol-3-phosphate acyltransferase epsilon (AGPAT5, Q9NUQ2); Phosphatidate cytidylyltransferase 2 (CDS2, O95674); CDP-diacylglycerol--glycerol-3-phosphate 3-phosphatidyltransferase, mitochondrial (PGS1, Q32NB8); Phosphatidylglycerophosphatase and protein-tyrosine phosphatase 1 (PTPMT1, Q8WUK0); Cardiolipin synthase (CRLS1, Q9UJA2); Glycerol-3-phosphate acyltransferase

## Genes in the diagram
GPAM

## Metabolites
Coenzyme A; Cytidine monophosphate; Cytidine triphosphate; Dihydroxyacetone phosphate; Glycerol 3-phosphate; Hydrogen Ion; NAD; NADH; Pentadecanoyl-CoA; PG(16:0/16:0); Phosphate; Pyrophosphate; Tridecanoyl-CoA; Water

## References
PMID 16678169, PMID 21173190, PMID 22409430, PMID 16460752, PMID 24549054, PMID 7772607, PMID 14702039, PMID 17974005